A KEGG organism pathway
Organism: Mycobacterium intracellulare subsp. chimaera (Prokaryotes > Bacteria > Actinomycetota > Mycobacterium)
The steps and any description are KEGG's general ones. This genome's genes are matched to them by orthology.

Reactions
* UDP-N-acetyl-alpha-D-glucosamine => UDP-N-acetyl-3-(1-carboxyvinyl)-D-glucosamine. Phosphoenolpyruvate + UDP-N-acetyl-alpha-D-glucosamine <=> UDP-N-acetyl-3-(1-carboxyvinyl)-D-glucosamine + Orthophosphate (R00660, EC 2.5.1.7). Catalysed by UDP-N-acetylglucosamine 1-carboxyvinyltransferase: AN480_07850.
* UDP-N-acetyl-3-(1-carboxyvinyl)-D-glucosamine => UDP-N-acetylmuramate. UDP-N-acetylmuramate + NAD+ <=> UDP-N-acetyl-3-(1-carboxyvinyl)-D-glucosamine + NADH + H+ (R03191, EC 1.3.1.98). Catalysed by UDP-N-acetylmuramate dehydrogenase: AN480_23800.
* UDP-N-acetylmuramate => UDP-N-acetylmuramoyl-L-alanine. ATP + UDP-N-acetylmuramate + L-Alanine <=> ADP + Orthophosphate + UDP-N-acetylmuramoyl-L-alanine (R03193, EC 6.3.2.8). Catalysed by UDP-N-acetylmuramate--alanine ligase: AN480_11800.
* UDP-N-acetylmuramoyl-L-alanine => UDP-N-acetylmuramoyl-L-alanyl-D-glutamate. ATP + UDP-N-acetylmuramoyl-L-alanine + D-Glutamate <=> ADP + Orthophosphate + UDP-N-acetylmuramoyl-L-alanyl-D-glutamate (R02783, EC 6.3.2.9). Catalysed by UDP-N-acetylmuramoylalanine--D-glutamate ligase: AN480_11785.
* UDP-N-acetylmuramoyl-L-alanyl-gamma-D-glutamyl-L-lysine + D-Alanyl-D-alanine => UDPMurNAc(oyl-L-Ala-D-gamma-Glu-L-Lys-D-Ala-D-Ala). ATP + UDP-N-acetylmuramoyl-L-alanyl-gamma-D-glutamyl-L-lysine + D-Alanyl-D-alanine <=> ADP + Orthophosphate + UDPMurNAc(oyl-L-Ala-D-gamma-Glu-L-Lys-D-Ala-D-Ala) (R04573, EC 6.3.2.10). Catalysed by UDP-N-acetylmuramoyl-tripeptide--D-alanyl-D-alanine ligase: AN480_11775.
* UDPMurNAc(oyl-L-Ala-D-gamma-Glu-L-Lys-D-Ala-D-Ala) + di-trans,poly-cis-Undecaprenyl phosphate => MurAc(oyl-L-Ala-D-gamma-Glu-L-Lys-D-Ala-D-Ala)-diphospho-undecaprenol. UDPMurNAc(oyl-L-Ala-D-gamma-Glu-L-Lys-D-Ala-D-Ala) + di-trans,poly-cis-Undecaprenyl phosphate <=> UMP + MurAc(oyl-L-Ala-D-gamma-Glu-L-Lys-D-Ala-D-Ala)-diphospho-undecaprenol (R05629, EC 2.7.8.13). Catalysed by phospho-N-acetylmuramoyl-pentapeptide-transferase: AN480_11780.
* MurAc(oyl-L-Ala-D-gamma-Glu-L-Lys-D-Ala-D-Ala)-diphospho-undecaprenol => Undecaprenyl-diphospho-N-acetylmuramoyl-(N-acetylglucosamine)-L-alanyl-gamma-D-glutamyl-L-lysyl-D-alanyl-D-alanine. MurAc(oyl-L-Ala-D-gamma-Glu-L-Lys-D-Ala-D-Ala)-diphospho-undecaprenol + UDP-N-acetyl-alpha-D-glucosamine <=> Undecaprenyl-diphospho-N-acetylmuramoyl-(N-acetylglucosamine)-L-alanyl-gamma-D-glutamyl-L-lysyl-D-alanyl-D-alanine + UDP (R05662, EC 2.4.1.227). Catalysed by UDP-N-acetylglucosamine--N-acetylmuramyl-(pentapeptide) pyrophosphoryl-undecaprenol N-acetylglucosamine transferase: AN480_11795.
* Undecaprenyl-diphospho-N-acetylmuramoyl-(N-acetylglucosamine)-L-alanyl-gamma-D-glutamyl-L-lysyl-D-alanyl-D-alanine => Undecaprenyl-diphospho-N-acetylmuramoyl-(N-acetylglucosamine)-L-alanyl-D-isoglutaminyl-L-lysyl-D-alanyl-D-alanine. ATP + Undecaprenyl-diphospho-N-acetylmuramoyl-(N-acetylglucosamine)-L-alanyl-gamma-D-glutamyl-L-lysyl-D-alanyl-D-alanine + Ammonia <=> ADP + Orthophosphate + Undecaprenyl-diphospho-N-acetylmuramoyl-(N-acetylglucosamine)-L-alanyl-D-isoglutaminyl-L-lysyl-D-alanyl-D-alanine (R05030, EC 6.3.5.13). Catalysed by lipid II isoglutaminyl synthase (glutamine-hydrolysing): AN480_01745; lipid II isoglutaminyl synthase (glutamine-hydrolysing): AN480_01750.
* UDP-N-acetylmuramoyl-L-alanyl-D-glutamate => UDP-N-acetylmuramoyl-L-alanyl-gamma-D-glutamyl-meso-2,6-diaminopimelate. ATP + UDP-N-acetylmuramoyl-L-alanyl-D-glutamate + meso-2,6-Diaminoheptanedioate <=> ADP + Orthophosphate + UDP-N-acetylmuramoyl-L-alanyl-gamma-D-glutamyl-meso-2,6-diaminopimelate (R02788, EC 6.3.2.13). Catalysed by UDP-N-acetylmuramoyl-L-alanyl-D-glutamate--2,6-diaminopimelate ligase: AN480_11770.
* UDP-N-acetylmuramoyl-L-alanyl-gamma-D-glutamyl-meso-2,6-diaminopimelate + D-Alanyl-D-alanine => UDP-N-acetylmuramoyl-L-alanyl-D-glutamyl-6-carboxy-L-lysyl-D-alanyl-D-alanine. ATP + UDP-N-acetylmuramoyl-L-alanyl-gamma-D-glutamyl-meso-2,6-diaminopimelate + D-Alanyl-D-alanine <=> ADP + Orthophosphate + UDP-N-acetylmuramoyl-L-alanyl-D-glutamyl-6-carboxy-L-lysyl-D-alanyl-D-alanine (R04617, EC 6.3.2.10). Catalysed by UDP-N-acetylmuramoyl-tripeptide--D-alanyl-D-alanine ligase: AN480_11775.
* UDP-N-acetylmuramoyl-L-alanyl-D-glutamyl-6-carboxy-L-lysyl-D-alanyl-D-alanine + di-trans,poly-cis-Undecaprenyl phosphate => Undecaprenyl-diphospho-N-acetylmuramoyl-L-alanyl-D-glutamyl-meso-2,6-diaminopimeloyl-D-alanyl-D-alanine. UDP-N-acetylmuramoyl-L-alanyl-D-glutamyl-6-carboxy-L-lysyl-D-alanyl-D-alanine + di-trans,poly-cis-Undecaprenyl phosphate <=> UMP + Undecaprenyl-diphospho-N-acetylmuramoyl-L-alanyl-D-glutamyl-meso-2,6-diaminopimeloyl-D-alanyl-D-alanine (R05630, EC 2.7.8.13). Catalysed by phospho-N-acetylmuramoyl-pentapeptide-transferase: AN480_11780.
* Undecaprenyl-diphospho-N-acetylmuramoyl-L-alanyl-D-glutamyl-meso-2,6-diaminopimeloyl-D-alanyl-D-alanine => Undecaprenyl-diphospho-N-acetylmuramoyl-(N-acetylglucosamine)-L-alanyl-D-glutamyl-meso-2,6-diaminopimeloyl-D-alanyl-D-alanine. Undecaprenyl-diphospho-N-acetylmuramoyl-L-alanyl-D-glutamyl-meso-2,6-diaminopimeloyl-D-alanyl-D-alanine + UDP-N-acetyl-alpha-D-glucosamine <=> Undecaprenyl-diphospho-N-acetylmuramoyl-(N-acetylglucosamine)-L-alanyl-D-glutamyl-meso-2,6-diaminopimeloyl-D-alanyl-D-alanine + UDP (R05032, EC 2.4.1.227). Catalysed by UDP-N-acetylglucosamine--N-acetylmuramyl-(pentapeptide) pyrophosphoryl-undecaprenol N-acetylglucosamine transferase: AN480_11795.
* UDP-N-acetyl-3-(1-carboxyvinyl)-D-glucosamine => UDP-N-acetylmuramate. UDP-N-acetylmuramate + NADP+ <=> UDP-N-acetyl-3-(1-carboxyvinyl)-D-glucosamine + NADPH + H+ (R03192, EC 1.3.1.98). Catalysed by UDP-N-acetylmuramate dehydrogenase: AN480_23800.
* D-Alanine <=> D-Alanyl-D-alanine. ATP + 2 D-Alanine <=> ADP + Orthophosphate + D-Alanyl-D-alanine (R01150, EC 6.3.2.4). Catalysed by D-alanine-D-alanine ligase: AN480_19290.
* di-trans,poly-cis-Undecaprenyl diphosphate => di-trans,poly-cis-Undecaprenyl phosphate. di-trans,poly-cis-Undecaprenyl diphosphate + H2O <=> di-trans,poly-cis-Undecaprenyl phosphate + Orthophosphate (R05627, EC 3.6.1.27). Catalysed by undecaprenyl-diphosphatase: AN480_14110.

Other genes on the map
* AN480_11755: cell division protein FtsI [K03587; EC 3.4.16.4]
* AN480_00115: penicillin-binding protein [K05364]
* AN480_19035: D-alanyl-D-alanine carboxypeptidase [K07258; EC 3.4.16.4]
* AN480_21890: D-alanyl-D-alanine carboxypeptidase [K07258; EC 3.4.16.4]
* AN480_02210: D-alanyl-D-alanine carboxypeptidase [K07259; EC 3.4.16.4, 3.4.21.-]

This pathway is Peptidoglycan biosynthesis - Mycobacterium intracellulare subsp. chimaera.
KEGG pathway mchi00550
Class: Metabolism > Glycan biosynthesis and metabolism
